One subsystem of AGORA2 Escherichia coli KTE191, a genome-scale metabolic model of Escherichia coli KTE191, version 2.01: 10 reactions and 13 genes.

reaction | equation | compartment | EC | gene rule | PMID
2-hydroxyglutarate dehydrogenase | 2-Oxoglutarate + proton + Nicotinamide adenine dinucleotide - reduced <=> 2-hydroxyglutarate + Nicotinamide adenine dinucleotide | cytosol | 1.1.99.2 | WP_001536402.1 or WP_001467821.1 | -
Acetyl-CoA:acetoacetyl-CoA transferase, reversible | Acetoacetyl-CoA + Acetate <=> Acetoacetate + Acetyl-CoA | cytosol | 2.8.3.8 | (A13S_RS10435 or A13S_RS00865 or A13S_RS13385) and (A13S_RS13385 or A13S_RS00865 or A13S_RS10430) | -
(R)-3-Hydroxybutanoate:NAD+ oxidoreductase | (R)-3-hydroxybutyrate + Nicotinamide adenine dinucleotide <=> Acetoacetate + proton + Nicotinamide adenine dinucleotide - reduced | cytosol | 1.1.1.30 | A13S_RS08215 | -
Acetyl-CoA:butyrate-CoA transferase, reversible | Acetate + Butanoyl-CoA <=> Acetyl-CoA + Butyrate | cytosol | 2.8.3.8 | (A13S_RS00865 or A13S_RS13385 or A13S_RS10430) and (A13S_RS00865 or A13S_RS13385 or A13S_RS10435) | -
glutaryl-CoA dehydrogenase | Flavin adenine dinucleotide oxidized + glutaryl-CoA(5-) + proton => crotonoyl-CoA(4-) + Carbon dioxide + Flavin adenine dinucleotide reduced | cytosol | 1.3.8.6 | - | -
acyl-CoA dehydrogenase (butanoyl-CoA) | crotonoyl-CoA(4-) + proton + Nicotinamide adenine dinucleotide - reduced <=> Butanoyl-CoA + Nicotinamide adenine dinucleotide | cytosol | 1.3.8.1 | A13S_RS20810 | -
malate decarboxylating oxidoreductase (decarboxylating) | D-Malate + Nicotinamide adenine dinucleotide => Carbon dioxide + Nicotinamide adenine dinucleotide - reduced + Pyruvate | cytosol | 1.1.1.83 | A13S_RS0125910 and A13S_RS0125910 | -
acetoacetyl-CoA reductase reversible | Acetoacetyl-CoA + proton + Nicotinamide adenine dinucleotide phosphate - reduced => (S)-3-hydroxybutanoyl-CoA(4-) + Nicotinamide adenine dinucleotide phosphate | cytosol | - | WP_000982270.1 or WP_000982270.1 | -
(S)-3-Hydroxybutanoyl-coa[c] 3-epimerase | (S)-3-hydroxybutanoyl-CoA(4-) <=> (R)-3-hydroxybutanoyl-CoA(4-) | cytosol | 5.1.2.3 | (A13S_RS09860 or A13S_RS01950) or (A13S_RS09860 or A13S_RS01950) | -
succinate-semialdehyde dehydrogenase (NAD), reversible | Water + Nicotinamide adenine dinucleotide + Succinic semialdehyde <=> 2 proton + Nicotinamide adenine dinucleotide - reduced + Succinate | cytosol | 1.2.1.16, 1.2.1.24 | A13S_RS14070 | -

Genes: WP_001536402.1, WP_001467821.1, A13S_RS09860, A13S_RS01950, A13S_RS10435, A13S_RS00865, A13S_RS13385, A13S_RS10430, A13S_RS20810, A13S_RS08215, A13S_RS0125910, WP_000982270.1, A13S_RS14070

Subsystem: Butanoate metabolism